One subsystem of Model Exported from COBRA Toolbox (emilpaulitz/PCM), a genome-scale metabolic model of an organism or community that the file does not name: 12 reactions and 5 genes.

reaction | equation | compartment | EC | gene rule | PMID
hydrogen-peroxide:hydrogen-peroxide oxidoreductase | 2 Hydrogen peroxide + 0.447799 prot_standard → 2 H2O, water + O2, oxygen | chloroplast | 1.11.1.21, 1.11.1.6 | - | -
acetyl-CoA:oxaloacetate C-acetyltransferase (thioester-hydrolysing) | H2O, water + [FA0705] CoA 2:0 [Acetyl coenzyme A] + Oxaloacetate + 0.447799 prot_standard → H+, proton + Citrate + Coenzyme A | chloroplast | 2.3.3.1, 2.3.3.3, 2.3.3.5, 2.3.3.16 | - | -
L-glutamate:ferredoxin oxidoreductase (transaminating) | alpha-Ketoglutarate, 2-Oxoglutarate + Glutamine + 2 H+, proton + 2 Reduced ferredoxin + 0.30047 prot_G00566 → 2 Glutamate + 2 Oxidized ferredoxin | chloroplast | 1.4.7.1 | ATTsu_0_2G40330 | -
L-glutamate:ferredoxin oxidoreductase (transaminating) | alpha-Ketoglutarate, 2-Oxoglutarate + Glutamine + 2 H+, proton + 2 Reduced ferredoxin + 0.298901 prot_G01291 → 2 Glutamate + 2 Oxidized ferredoxin | chloroplast | 1.4.7.1 | ATTsu_0_5G13070 | -
L-glutamate:ferredoxin oxidoreductase (transaminating) | alpha-Ketoglutarate, 2-Oxoglutarate + Glutamine + 2 H+, proton + 2 Reduced ferredoxin + 0.409446 prot_G01558 → 2 Glutamate + 2 Oxidized ferredoxin | chloroplast | 1.4.7.1 | ATTsu_0_5G52420 | -
citrate hydro-lyase (cis-aconitate-forming) | Citrate + 4.73108 prot_G00582 → H2O, water + cis-Aconitate | chloroplast | 4.2.1.3 | ATTsu_0_2G13550 | -
10-formyltetrahydrofolate amidohydrolase | H2O, water + 10-Formyltetrahydrofolate + 0.447799 prot_standard → Formate + H+, proton + 5,6,7,8-Tetrahydrofolate | chloroplast | 3.5.1.10 | - | -
citrate hydro-lyase (cis-aconitate-forming) (reversible) | H2O, water + cis-Aconitate + 4.82206 prot_G00582 → Citrate | chloroplast | 4.2.1.3 | ATTsu_0_2G13550 | -
isocitrate hydro-lyase (cis-aconitate-forming) (reversible) | H2O, water + cis-Aconitate + 4.82206 prot_G00582 → Isocitrate | chloroplast | 4.2.1.3 | ATTsu_0_2G13550 | -
isocitrate hydro-lyase (cis-aconitate-forming) | Isocitrate + 22.7952 prot_G00582 → H2O, water + cis-Aconitate | chloroplast | 4.2.1.3 | ATTsu_0_2G13550 | -
D-glycerate:NAD+ 2-oxidoreductase | Nicotinamide adenine dinucleotide - reduced + Hydroxypyruvate + 0.447799 prot_standard → Glycerate + Nicotinamide adenine dinucleotide | chloroplast | 1.1.1.26, 1.1.1.29, 1.1.1.81 | - | -
D-glycerate:NADP+ 2-oxidoreductase | Nicotinamide adenine dinucleotide phosphate - reduced + Hydroxypyruvate + 0.161457 prot_F4I907 → Nicotinamide adenine dinucleotide phosphate + Glycerate | chloroplast | 1.1.1.79, 1.1.1.81 | At1g17650 | -

Subsystem: Glyoxylate and dicarboxylate metabolism